superpathway of fermentation (Chlamydomonas reinhardtii) in Phocaeicola plebeius DSM 17135
Subsystem of Generated by homology with MetaCyc database (JunGeng/Microbiota-D3), a genome-scale metabolic model of Phocaeicola plebeius DSM 17135. It holds 3 reactions and 3 genes.

reaction | equation | compartment | EC | gene rule | PMID
acetate kinase | acetate + ATP <-> acetyl phosphate + ADP | system | 2.7.2.1 | BACPLE_RS01130 [WP_007558075.1] | -
phosphate acetyltransferase;phosphotransacetylase | acetyl-CoA + phosphate <-> acetyl phosphate + CoA | system | 2.3.1.8 | pta [WP_007558073.1] | -
pyruvate formate-lyase;pyruvate formate lyase | acetyl-CoA + formate <-> CoA + pyruvate | system | 2.3.1.54 | pflB [WP_007561245.1] | -

Genes: BACPLE_RS01130, pflB, pta